A KEGG organism pathway
Organism: Pseudomonas syringae pv. tomato DC3000 (Prokaryotes > Bacteria > other Gammaproteobacteria > Pseudomonas)
Genes are placed on KEGG's reference pathway by orthology. The organism may not use every step.

## Reaction sequence 1
1. Pyruvate => (S)-2-Acetolactate. (S)-2-Acetolactate + CO2 <=> 2 Pyruvate (R00226, EC 2.2.1.6). Catalysed by acetolactate synthase I/II/III large subunit: ilvB (PSPTO_0981); acetolactate synthase I/III small subunit: ilvN (PSPTO_0982).
2. (S)-2-Acetolactate <=> 3-Hydroxy-3-methyl-2-oxobutanoic acid (R05071, EC 1.1.1.86). Catalysed by ketol-acid reductoisomerase: ilvC (PSPTO_0983).
3. 3-Hydroxy-3-methyl-2-oxobutanoic acid => (R)-2,3-Dihydroxy-3-methylbutanoate. (R)-2,3-Dihydroxy-3-methylbutanoate + NADP+ <=> 3-Hydroxy-3-methyl-2-oxobutanoic acid + NADPH + H+ (R04440, EC 1.1.1.86). Catalysed by ketol-acid reductoisomerase: ilvC.
- Alternative to steps 2-3: (S)-2-Acetolactate => (R)-2,3-Dihydroxy-3-methylbutanoate. (R)-2,3-Dihydroxy-3-methylbutanoate + NADP+ <=> (S)-2-Acetolactate + NADPH + H+ (R04439, EC 1.1.1.86). Catalysed by ketol-acid reductoisomerase: ilvC.
4. (R)-2,3-Dihydroxy-3-methylbutanoate => 3-Methyl-2-oxobutanoic acid. (R)-2,3-Dihydroxy-3-methylbutanoate <=> 3-Methyl-2-oxobutanoic acid + H2O (R04441, EC 4.2.1.9). Catalysed by dihydroxy-acid dehydratase: ilvD (PSPTO_5057).
5. 3-Methyl-2-oxobutanoic acid <=> L-Valine. L-Valine + 2-Oxoglutarate <=> 3-Methyl-2-oxobutanoic acid + L-Glutamate (R01214, EC 2.6.1.42). Catalysed by branched-chain amino acid aminotransferase: ilvE (PSPTO_1332).
6. New starting compound: 2-Oxobutanoate => (S)-2-Aceto-2-hydroxybutanoate. Pyruvate + 2-Oxobutanoate <=> (S)-2-Aceto-2-hydroxybutanoate + CO2 (R08648, EC 2.2.1.6). Catalysed by acetolactate synthase I/II/III large subunit: ilvB; acetolactate synthase I/III small subunit: ilvN.
7. (S)-2-Aceto-2-hydroxybutanoate <=> (R)-3-Hydroxy-3-methyl-2-oxopentanoate (R05069, EC 1.1.1.86). Catalysed by ketol-acid reductoisomerase: ilvC.
8. (R)-3-Hydroxy-3-methyl-2-oxopentanoate => (R)-2,3-Dihydroxy-3-methylpentanoate. (R)-2,3-Dihydroxy-3-methylpentanoate + NADP+ <=> (R)-3-Hydroxy-3-methyl-2-oxopentanoate + NADPH + H+ (R05068, EC 1.1.1.86). Catalysed by ketol-acid reductoisomerase: ilvC.
9. (R)-2,3-Dihydroxy-3-methylpentanoate => (S)-3-Methyl-2-oxopentanoic acid. (R)-2,3-Dihydroxy-3-methylpentanoate <=> (S)-3-Methyl-2-oxopentanoic acid + H2O (R05070, EC 4.2.1.9). Catalysed by dihydroxy-acid dehydratase: ilvD.
10. (S)-3-Methyl-2-oxopentanoic acid <=> L-Isoleucine. L-Isoleucine + 2-Oxoglutarate <=> (S)-3-Methyl-2-oxopentanoic acid + L-Glutamate (R02199, EC 2.6.1.42). Catalysed by branched-chain amino acid aminotransferase: ilvE.

## Reaction sequence 2
1. Oxaloacetate + Acetyl-CoA => Citrate. Citrate + CoA <=> Acetyl-CoA + H2O + Oxaloacetate (R00351, EC 2.3.3.1, 2.3.3.5). Catalysed by citrate synthase: gltA (PSPTO_2194); 2-methylcitrate synthase: prpC (PSPTO_2288).
2. Citrate => Isocitrate. Citrate <=> cis-Aconitate + H2O (R01325, EC 4.2.1.3). Catalysed by aconitate hydratase: acnA (PSPTO_2016); aconitate hydratase 2 / 2-methylisocitrate dehydratase: acnB (PSPTO_3752). Then: Isocitrate <=> cis-Aconitate + H2O (R01900, EC 4.2.1.3). Catalysed by aconitate hydratase: acnA; aconitate hydratase 2 / 2-methylisocitrate dehydratase: acnB. Alternatively: Citrate <=> Isocitrate (R01324, EC 4.2.1.3). Catalysed by aconitate hydratase: acnA; aconitate hydratase 2 / 2-methylisocitrate dehydratase: acnB.
3. Isocitrate => 2-Oxoglutarate. Isocitrate + NADP+ <=> Oxalosuccinate + NADPH + H+ (R01899, EC 1.1.1.42). Catalysed by isocitrate dehydrogenase: PSPTO_3356. Then: Oxalosuccinate <=> 2-Oxoglutarate + CO2 (R00268, EC 1.1.1.42). Catalysed by isocitrate dehydrogenase: PSPTO_3356. Alternatively: Isocitrate + NADP+ <=> 2-Oxoglutarate + CO2 + NADPH + H+ (R00267, EC 1.1.1.42). Catalysed by isocitrate dehydrogenase: PSPTO_3356.

## Reaction sequence 3
1. L-Glutamate => N-Acetyl-L-glutamate. Acetyl-CoA + L-Glutamate <=> CoA + N-Acetyl-L-glutamate (R00259, EC 2.3.1.1). Catalysed by glutamate N-acetyltransferase / amino-acid N-acetyltransferase: argJ (PSPTO_4399); amino-acid N-acetyltransferase: argA (PSPTO_0324).
2. N-Acetyl-L-glutamate => N-Acetyl-L-glutamate 5-phosphate. ATP + N-Acetyl-L-glutamate <=> ADP + N-Acetyl-L-glutamate 5-phosphate (R02649, EC 2.7.2.8). Catalysed by acetylglutamate kinase: argB (PSPTO_0082).
3. N-Acetyl-L-glutamate 5-phosphate => N-Acetyl-L-glutamate 5-semialdehyde. N-Acetyl-L-glutamate 5-semialdehyde + Orthophosphate + NADP+ <=> N-Acetyl-L-glutamate 5-phosphate + NADPH + H+ (R03443, EC 1.2.1.38). Catalysed by N-acetyl-gamma-glutamyl-phosphate reductase: argC (PSPTO_0604).
4. N-Acetyl-L-glutamate 5-semialdehyde => N-Acetylornithine. N-Acetylornithine + 2-Oxoglutarate <=> N-Acetyl-L-glutamate 5-semialdehyde + L-Glutamate (R02283, EC 2.6.1.11). Catalysed by acetylornithine/N-succinyldiaminopimelate aminotransferase: argD-2 (PSPTO_2618).
5. N-Acetylornithine => L-Ornithine. N-Acetylornithine + H2O <=> Acetate + L-Ornithine (R00669, EC 3.5.1.16). Catalysed by acetylornithine deacetylase: argE-1 (PSPTO_0256), argE-2 (PSPTO_0323). Alternatively: N-Acetylornithine + L-Glutamate <=> L-Ornithine + N-Acetyl-L-glutamate (R02282, EC 2.3.1.35). Catalysed by glutamate N-acetyltransferase / amino-acid N-acetyltransferase: argJ.

## Reaction sequence 4
1. 3-Methyl-2-oxobutanoic acid + Acetyl-CoA => alpha-Isopropylmalate. alpha-Isopropylmalate + CoA <=> Acetyl-CoA + 3-Methyl-2-oxobutanoic acid + H2O (R01213, EC 2.3.3.13). Catalysed by 2-isopropylmalate synthase: leuA (PSPTO_1444).
2. alpha-Isopropylmalate => (2R,3S)-3-Isopropylmalate. alpha-Isopropylmalate <=> 2-Isopropylmaleate + H2O (R03968, EC 4.2.1.33). Catalysed by 3-isopropylmalate/(R)-2-methylmalate dehydratase large subunit: leuC (PSPTO_2173); 3-isopropylmalate/(R)-2-methylmalate dehydratase small subunit: leuD (PSPTO_2174). Then: (2R,3S)-3-Isopropylmalate <=> 2-Isopropylmaleate + H2O (R04001, EC 4.2.1.33). Catalysed by 3-isopropylmalate/(R)-2-methylmalate dehydratase large subunit: leuC; 3-isopropylmalate/(R)-2-methylmalate dehydratase small subunit: leuD.
3. (2R,3S)-3-Isopropylmalate => 4-Methyl-2-oxopentanoate. (2R,3S)-3-Isopropylmalate + NAD+ <=> (2S)-2-Isopropyl-3-oxosuccinate + NADH + H+ (R04426, EC 1.1.1.85). Catalysed by 3-isopropylmalate dehydrogenase: leuB (PSPTO_2175). Then: 4-Methyl-2-oxopentanoate + CO2 <=> (2S)-2-Isopropyl-3-oxosuccinate (R01652). Non-enzymatic.

## Reaction sequence 5 (genes listed for only part of it)
1. L-Aspartate => 4-Phospho-L-aspartate. ATP + L-Aspartate <=> ADP + 4-Phospho-L-aspartate (R00480, EC 2.7.2.4). Catalysed by aspartate kinase: PSPTO_1843.
2. 4-Phospho-L-aspartate => L-Aspartate 4-semialdehyde. L-Aspartate 4-semialdehyde + Orthophosphate + NADP+ <=> 4-Phospho-L-aspartate + NADPH + H+ (R02291, EC 1.2.1.11). Catalysed by aspartate-semialdehyde dehydrogenase: asd-1 (PSPTO_2176).
3. L-Aspartate 4-semialdehyde => L-2,4-Diaminobutanoate. L-Glutamate + L-Aspartate 4-semialdehyde <=> 2-Oxoglutarate + L-2,4-Diaminobutanoate (R06977, EC 2.6.1.76). Catalysed by diaminobutyrate-2-oxoglutarate transaminase: daT (PSPTO_2136).
4. L-2,4-Diaminobutanoate => N(gamma)-Acetyldiaminobutyrate. Reaction R06978. No gene is listed for this step.
5. N(gamma)-Acetyldiaminobutyrate => Ectoine. Reaction R06979. No gene is listed for this step.

## Reaction sequence 6 (genes listed for only part of it)
1. Pyruvate => (R)-2-Methylmalate. Reaction R07399. No gene is listed for this step.
2. (R)-2-Methylmalate => 2-Methylmaleate. (R)-2-Methylmalate <=> 2-Methylmaleate + H2O (R03896, EC 4.2.1.35). Catalysed by 3-isopropylmalate/(R)-2-methylmalate dehydratase large subunit: leuC; 3-isopropylmalate/(R)-2-methylmalate dehydratase small subunit: leuD.
3. 2-Methylmaleate => D-erythro-3-Methylmalate. 2-Methylmaleate + H2O <=> D-erythro-3-Methylmalate (R03898, EC 4.2.1.35). Catalysed by 3-isopropylmalate/(R)-2-methylmalate dehydratase large subunit: leuC; 3-isopropylmalate/(R)-2-methylmalate dehydratase small subunit: leuD.
4. D-erythro-3-Methylmalate => 2-Oxobutanoate. 2-Oxobutanoate + CO2 + NADH + H+ <=> D-erythro-3-Methylmalate + NAD+ (R00994, EC 1.1.1.85). Catalysed by 3-isopropylmalate dehydrogenase: leuB.

## Further reactions
- 2-Oxoglutarate <=> L-Glutamate. L-Alanine + 2-Oxoglutarate <=> Pyruvate + L-Glutamate (R00258, EC 2.6.1.2). Catalysed by alanine-synthesizing transaminase: PSPTO_1779.
- Links 2-Oxoglutarate + L-Phenylalanine and L-Glutamate + Phenylpyruvate. L-Phenylalanine + 2-Oxoglutarate <=> Phenylpyruvate + L-Glutamate (R00694, EC 2.6.1.1). Catalysed by aspartate aminotransferase: aspB (PSPTO_2925).
- Links 2-Oxoglutarate + L-Tyrosine and L-Glutamate + 3-(4-Hydroxyphenyl)pyruvate. L-Tyrosine + 2-Oxoglutarate <=> 3-(4-Hydroxyphenyl)pyruvate + L-Glutamate (R00734, EC 2.6.1.1). Catalysed by aspartate aminotransferase: aspB.
- 2-Oxoglutarate => Succinyl-CoA. 2-Oxoglutarate + CoA + NAD+ <=> Succinyl-CoA + CO2 + NADH + H+ (R08549, EC 1.2.1.105). Catalysed by 2-oxoglutarate dehydrogenase E1 component: sucA (PSPTO_2199); dihydrolipoyl dehydrogenase: lpdA (PSPTO_2201); 2-oxoglutarate dehydrogenase E2 component (dihydrolipoamide succinyltransferase): sucB (PSPTO_2200).
- 2-Oxoadipate => Glutaryl-CoA. 2-Oxoadipate + CoA + NAD+ <=> Glutaryl-CoA + CO2 + NADH + H+ (R01933, EC 1.2.1.-). Catalysed by dihydrolipoyl dehydrogenase: lpdA; 2-oxoglutarate dehydrogenase E2 component (dihydrolipoamide succinyltransferase): sucB.
- Pyruvate => Acetyl-CoA. Pyruvate + CoA + NAD+ <=> Acetyl-CoA + CO2 + NADH + H+ (R00209, EC 1.2.1.104). Catalysed by pyruvate dehydrogenase E1 component: aceE-1 (PSPTO_3860), aceE-2 (PSPTO_5005); dihydrolipoyl dehydrogenase: lpdA; pyruvate dehydrogenase E2 component (dihydrolipoyllysine-residue acetyltransferase): aceF (PSPTO_5006).
- 3-Methyl-2-oxobutanoic acid => 2-Methylpropanoyl-CoA. 3-Methyl-2-oxobutanoic acid + CoA + NAD+ <=> 2-Methylpropanoyl-CoA + CO2 + NADH + H+ (R01210, EC 1.2.1.25). Catalysed by dihydrolipoyl dehydrogenase: lpdA.
- 2-Oxobutanoate <=> (S)-2-Aminobutanoate. (S)-2-Aminobutanoate + 2-Oxoglutarate <=> 2-Oxobutanoate + L-Glutamate (R10991, EC 2.6.1.42). Catalysed by branched-chain amino acid aminotransferase: ilvE.
- (S)-3-Methyl-2-oxopentanoic acid => (S)-2-Methylbutanoyl-CoA. (S)-3-Methyl-2-oxopentanoic acid + CoA + NAD+ <=> (S)-2-Methylbutanoyl-CoA + CO2 + NADH + H+ (R03171, EC 1.2.1.25). Catalysed by dihydrolipoyl dehydrogenase: lpdA.
- Oxaloacetate <=> L-Aspartate. L-Aspartate + 2-Oxoglutarate <=> Oxaloacetate + L-Glutamate (R00355, EC 2.6.1.1). Catalysed by aspartate aminotransferase: aspB.
- alpha-Isopropylmalate => (2R,3S)-3-Isopropylmalate. (2R,3S)-3-Isopropylmalate <=> alpha-Isopropylmalate (R10170, EC 4.2.1.33). Catalysed by 3-isopropylmalate/(R)-2-methylmalate dehydratase large subunit: leuC; 3-isopropylmalate/(R)-2-methylmalate dehydratase small subunit: leuD.
- (2R,3S)-3-Isopropylmalate => 4-Methyl-2-oxopentanoate. (2R,3S)-3-Isopropylmalate + NAD+ <=> 4-Methyl-2-oxopentanoate + CO2 + NADH + H+ (R10052, EC 1.1.1.85). Catalysed by 3-isopropylmalate dehydrogenase: leuB.
- 4-Methyl-2-oxopentanoate <=> L-Leucine. L-Leucine + 2-Oxoglutarate <=> 4-Methyl-2-oxopentanoate + L-Glutamate (R01090, EC 2.6.1.42). Catalysed by branched-chain amino acid aminotransferase: ilvE.
- 4-Methyl-2-oxopentanoate => 3-Methylbutanoyl-CoA. 4-Methyl-2-oxopentanoate + CoA + NAD+ <=> 3-Methylbutanoyl-CoA + CO2 + NADH + H+ (R01651, EC 1.2.1.25). Catalysed by dihydrolipoyl dehydrogenase: lpdA.
- 2-(2'-Methylthio)ethylmalic acid <=> 3-(2'-Methylthio)ethylmalic acid (R08620, EC 4.2.1.170). Catalysed by 3-isopropylmalate/(R)-2-methylmalate dehydratase large subunit: leuC.
- Links 2-Oxo-5-methylthiopentanoic acid and Homomethionine. 2-Oxo-5-methylthiopentanoic acid + L-Amino acid <=> Homomethionine + 2-Oxo acid (R08622, EC 2.6.1.-). Catalysed by branched-chain amino acid aminotransferase: ilvE.
- 2-(3'-Methylthio)propylmalic acid <=> 3-(3'-Methylthio)propylmalic acid (R08624, EC 4.2.1.170). Catalysed by 3-isopropylmalate/(R)-2-methylmalate dehydratase large subunit: leuC.
- Links 2-Oxo-6-methylthiohexanoic acid and Dihomomethionine. 2-Oxo-6-methylthiohexanoic acid + L-Amino acid <=> Dihomomethionine + 2-Oxo acid (R08626, EC 2.6.1.-). Catalysed by branched-chain amino acid aminotransferase: ilvE.
- 2-(4'-Methylthio)butylmalic acid <=> 3-(4'-Methylthio)butylmalic acid (R08628, EC 4.2.1.170). Catalysed by 3-isopropylmalate/(R)-2-methylmalate dehydratase large subunit: leuC.
- 2-(5'-Methylthio)pentylmalic acid <=> 3-(5'-Methylthio)pentylmalic acid (R08634, EC 4.2.1.170). Catalysed by 3-isopropylmalate/(R)-2-methylmalate dehydratase large subunit: leuC.
- 2-(6'-Methylthio)hexylmalic acid <=> 3-(6'-Methylthio)hexylmalic acid (R08641, EC 4.2.1.170). Catalysed by 3-isopropylmalate/(R)-2-methylmalate dehydratase large subunit: leuC.
- 2-(7'-Methylthio)heptylmalic acid <=> 3-(7'-Methylthio)heptylmalic acid (R08645, EC 4.2.1.170). Catalysed by 3-isopropylmalate/(R)-2-methylmalate dehydratase large subunit: leuC.

Name of this pathway: 2-Oxocarboxylic acid metabolism - Pseudomonas syringae pv. tomato DC3000
KEGG pathway pst01210
Class: Pathway map

## Modules complete in this genome
- Valine/isoleucine biosynthesis, pyruvate => valine / 2-oxobutanoate => isoleucine (M00019)
- Ornithine biosynthesis, glutamate => ornithine (M00028)
- Citrate cycle, first carbon oxidation, oxaloacetate => 2-oxoglutarate (M00010)
- Citrate cycle, second carbon oxidation, 2-oxoglutarate => oxaloacetate (M00011)
- Leucine biosynthesis, 2-oxoisovalerate => 2-oxoisocaproate (M00432)
- Pyruvate oxidation, pyruvate => acetyl-CoA (M00307)
